KBase model GCF_001693675.1: Phenylalanine, tyrosine and tryptophan biosynthesis
Organism: Streptomyces clavuligerus
19 reactions and 18 genes.
The model file names no subsystems; reactions are grouped by the subsystem or pathway that their identifiers have in BiGG, VMH, KEGG or MetaCyc, so a group may be only a fragment of its pathway.

1. L-arogenate:NADP+ oxidoreductase, EC 1.3.1.78, 1.3.1.79
   NADP + Pretyrosine => NADPH + CO2 + L-Tyrosine  (cytosol)
   Genes: BB341_RS23130
   KEGG R00733

2. ATP:shikimate 3-phosphotransferase, EC 2.7.1.71
   ATP + Shikimate <=> ADP + H+ + 3-phosphoshikimate  (cytosol)
   Genes: BB341_RS24330
   KEGG R02412

3. Phosphoenolpyruvate:3-phosphoshikimate 5-O-(1-carboxyvinyl)-transferase, EC 2.5.1.19
   Phosphoenolpyruvate + 3-phosphoshikimate <=> Phosphate + 5-O--1-Carboxyvinyl-3-phosphoshikimate  (cytosol)
   Genes: BB341_RS08375
   KEGG R03460

4. 5-O-(1-Carboxyvinyl)-3-phosphoshikimate phosphate-lyase (chorismate-forming), EC 4.2.3.5
   5-O--1-Carboxyvinyl-3-phosphoshikimate => Phosphate + Chorismate  (cytosol)
   Genes: BB341_RS24325
   KEGG R01714

5. Chorismate pyruvate-lyase (amino-accepting), EC 4.1.3.27
   L-Glutamine + Chorismate => Pyruvate + L-Glutamate + H+ + Anthranilate  (cytosol)
   Genes: BB341_RS21840
   KEGG R00986

6. N-(5-Phospho-D-ribosyl)anthranilate:pyrophosphate phosphoribosyl-transferase, EC 2.4.2.18
   Anthranilate + PRPP => PPi + H+ + N-5-phosphoribosyl-anthranilate  (cytosol)
   Genes: BB341_RS21305
   KEGG R01073

7. N-(5-Phospho-beta-D-ribosyl)anthranilate ketol-isomerase, EC 5.3.1.24
   N-5-phosphoribosyl-anthranilate => 1-(2-carboxyphenylamino)-1-deoxyribulose 5-phosphate  (cytosol)
   KEGG R03509

8. 1-(2-Carboxyphenylamino)-1-deoxy-D-ribulose-5-phosphate carboxy-lyase(cyclizing), EC 4.1.1.48
   H+ + 1-(2-carboxyphenylamino)-1-deoxyribulose 5-phosphate => H2O + CO2 + Indoleglycerol phosphate  (cytosol)
   Genes: BB341_RS21860
   KEGG R03508

9. (1S,2R)-1-C-(indol-3-yl)glycerol 3-phosphate D-glyceraldehyde-3-phosphate-lyase, EC 4.1.2.8, 4.2.1.20
   Indoleglycerol phosphate <=> Glyceraldehyde3-phosphate + indol  (cytosol)
   Genes: BB341_RS21875 and BB341_RS21870
   KEGG R02340

10. L-serine hydro-lyase (adding indole; L-tryptophan-forming), EC 4.2.1.122, 4.2.1.20
   L-Serine + indol => H2O + L-Tryptophan  (cytosol)
   Genes: BB341_RS21875 and BB341_RS21870
   KEGG R00674

11. Chorismate pyruvatemutase, EC 5.4.99.5
   Chorismate => Prephenate  (cytosol)
   Genes: BB341_RS23125 or BB341_RS12240
   KEGG R01715

12. prephenate hydro-lyase (decarboxylating; phenylpyruvate-forming), EC 4.2.1.51, 4.2.1.91
   H+ + Prephenate => H2O + CO2 + Phenylpyruvate  (cytosol)
   Genes: BB341_RS14345
   KEGG R01373

13. L-arogenate:2-oxoglutarate aminotransferase, EC 2.6.1.57, 2.6.1.78
   Oxaloacetate + Pretyrosine <=> L-Aspartate + Prephenate  (cytosol)
   Genes: BB341_RS14265
   KEGG R01731

14. chorismate pyruvate-lyase (amino-accepting; anthranilate-forming), EC 4.1.3.27
   NH3 + Chorismate => H2O + Pyruvate + H+ + Anthranilate  (cytosol)
   Genes: BB341_RS21840
   KEGG R00985

15. Shikimate:NADP+ 3-oxidoreductase, EC 1.1.1.25, 1.1.1.282
   NADP + Shikimate <=> NADPH + H+ + 3-Dehydroshikimate  (cytosol)
   Genes: BB341_RS24320
   KEGG R02413

16. Phosphoenolpyruvate:D-erythrose-4-phosphate C-(1-carboxyvinyl)transferase (phosphate hydrolysing, 2-carboxy-2-oxoethyl-forming), EC 2.5.1.54, 4.1.2.15
   H2O + Phosphoenolpyruvate + D-Erythrose4-phosphate => Phosphate + DAHP  (cytosol)
   Genes: BB341_RS21460
   KEGG R01826

17. 2-Dehydro-3-deoxy-D-arabino-heptonate 7-phosphate phosphate-lyase (cyclyzing), EC 4.2.3.4
   DAHP => Phosphate + 5-Dehydroquinate  (cytosol)
   Genes: BB341_RS24335 and BB341_RS28995
   KEGG R03083

18. 3-Dehydroquinate hydro-lyase, EC 4.2.1.10
   5-Dehydroquinate => H2O + 3-Dehydroshikimate  (cytosol)
   Genes: BB341_RS24340
   KEGG R03084

19. L-arogenate:NAD+ oxidoreductase, EC 1.3.1.43, 1.3.1.79
   NAD + Pretyrosine => NADH + CO2 + L-Tyrosine  (cytosol)
   Genes: BB341_RS23130
   KEGG R00732